Chloroalkane and chloroalkene degradation in an organism or community that the file does not name
Subsystem of iCZ870_MM (zhangxinyuya/ecCZ870), a genome-scale metabolic model of an organism or community that the file does not name. It holds 5 reactions and 6 genes.
The model file names no subsystems; reactions are grouped by the subsystem or pathway that their identifiers have in BiGG, VMH, KEGG or MetaCyc, so a group may be only a fragment of its pathway.

reaction | equation | compartment | EC | gene rule | PMID
dichloromethane chloride-lyase (adding H2O; chloride-hydrolysing; formaldehyde-forming) | H2O + Dichloromethane => Formaldehyde + 2 H+ + 2 Cl- | cytosol | 4.5.1.3 | CEY17_RS01805 | -
Formaldehyde:NAD+ oxidoreductase(doi: 10.1128/AEM.02705-13) | H2O + NAD + Formaldehyde => NADH + Formate + 2 H+ | cytosol | 1.2.1.46 | CEY17_RS14235 | -
Chloroacetaldehyde:NAD+ oxidoreductase | H2O + NAD + 2-Chloroethanal => NADH + 2 H+ + Chloroacetic acid | cytosol | 1.2.1.- | CEY17_RS03050 or CEY17_RS13620 | -
trans-3-Chloro-2-propene-1-ol:NAD+ oxidoreductase | NAD + trans-3-Chloro-2-propene-1-ol <=> NADH + H+ + 3-Chloroallyl aldehyde | cytosol | 1.1.1.1 | adhP [CEY17_RS14290] or fudC [CEY17_RS01905] | -
cis-3-Chloro-2-propene-1-ol:NAD+ oxidoreductase | NAD + cis-3-Chloro-2-propene-1-ol <=> NADH + H+ + cis-3-Chloroallyl aldehyde | cytosol | 1.1.1.1 | fudC [CEY17_RS01905] or adhP [CEY17_RS14290] | -